1321783.0 (lanl/friendlyNets): Methane metabolism
Organism: Peptostreptococcaceae bacterium oral taxon 113
4 reactions and 3 genes.
The model file names no subsystems; reactions are grouped by the subsystem or pathway that their identifiers have in BiGG, VMH, KEGG or MetaCyc, so a group may be only a fragment of its pathway.

1. S-(hydroxymethyl)glutathione synthase (rxn04791_c0), EC 4.4.1.22
   GSH + Formaldehyde <=> S-(Hydroxymethyl)glutathione  (cytosol)

2. ATP:D-fructose-6-phosphate 1-phosphotransferase (rxn00545_c0), EC 2.7.1.11
   D-fructose-6-phosphate + ATP => D-fructose-1,6-bisphosphate + ADP + H+  (cytosol)
   Genes: ERJ79964.1

3. D-Fructose-1,6-bisphosphate 1-phosphohydrolase (rxn00549_c0), EC 3.1.3.11
   H2O + D-fructose-1,6-bisphosphate => Phosphate + D-fructose-6-phosphate  (cytosol)
   Genes: ERJ79791.1

4. D-fructose-1,6-bisphosphate D-glyceraldehyde-3-phosphate-lyase (glycerone-phosphate-forming) (rxn00786_c0), EC 4.1.2.13
   D-fructose-1,6-bisphosphate <=> Glycerone-phosphate + Glyceraldehyde3-phosphate  (cytosol)
   Genes: ERJ83048.1